AGORA2 Escherichia coli C844 97: Squalene and cholesterol synthesis
Organism: Escherichia coli C844 97
4 reactions and 10 genes.

1. Diphosphomevalonate Decarboxylase, Cytosol
   (R)-5-Diphosphomevalonate + ATP -> ADP + Carbon dioxide + Isopentenyl diphosphate + hydrogenphosphate  (cytosol)
   Genes: WP_000137653.1

2. Isopentenyl-Diphosphate D-Isomerase, EC 5.3.3.2
   Isopentenyl diphosphate <-> Dimethylallyl diphosphate  (cytosol)
   Genes: ECC84497_RS14910 or WP_001192787.1

3. (2E,6E)-farnesyl-diphosphate diphosphate-lyase(alpha-farnesene-forming)
   Farnesyl diphosphate <-> alpha-Farnesene + Diphosphate  (cytosol)
   Genes: ECC84497_RS00420 or WP_000918469.1

4. Mevalonate Kinase (ATP) Cytosol
   ATP + (R)-mevalonate -> (R)-5-phosphonatomevalonate(3-) + ADP + proton  (cytosol)
   Genes: ECC84497_RS00555 or WP_000559088.1 or WP_001219315.1 or ECC84497_RS15425 or WP_001274888.1